One subsystem of Path2Models BMID000000141795, a genome-scale metabolic model of Thermococcus gammatolerans (strain DSM 15229 / JCM 11827 / EJ3): 2 reactions and 2 genes.
The model assigns no subsystems; reactions are grouped by the KEGG pathway of their KEGG reaction, so a group may be only a fragment of its pathway. Arrows are two-way because the pipeline did not curate directions.

1. 4-Nitrophenyl phosphate phosphohydrolase, EC 3.1.3.1, 3.1.3.2, 3.1.3.41
   H2O + 4-nitrophenyl phosphate ⇌ H(+) + 4-nitrophenolate + phosphate  (intracellular)
   Genes: TGAM_RS02165 [TGAM_0424]
   KEGG R03024

2. Benzoyl phosphate phosphohydrolase, EC 3.6.1.7
   H2O + Benzoyl phosphate ⇌ 2 H(+) + benzoate + phosphate  (intracellular)
   Genes: TGAM_RS01755 [TGAM_0346]
   KEGG R01421

Subsystem: Aminobenzoate degradation